succinate to cytochrome bd oxidase electron transfer in an organism or community that the file does not name
Subsystem of L_lactis_3A (DriesClose/Validation-PaRMMoSaHN), a genome-scale metabolic model of an organism or community that the file does not name. It holds 8 reactions and 6 genes.

- 2 H+ [cytosol] + 0.5 O2 [cytosol] + Ubiquinol-8 [cytosol] → H2O [cytosol] + 2 H+ [extracellular space] + Ubiquinone-8 [cytosol]. cytochrome oxidase bd (ubiquinol-8: 2 protons) (periplasm) (EC 7.1.1.7, 1.10.3.14), encoded by EABAIN_03855 and EABAIN_03860.
- 4 H+ [cytosol] + O2 [cytosol] + 2 Ubiquinol-8 [cytosol] → 2 H2O [cytosol] + 4 H+ [extracellular space] + 2 Ubiquinone-8 [cytosol]. ubiquinol oxidase (EC 7.1.1.7, 1.10.3.14), encoded by EABAIN_03855 and EABAIN_03860.
- Fumarate + Menaquinol 8 → Succinate + Menaquinone 8 in the cytosol. fumarate reductase (EC 1.3.5.1), encoded by (EABAIN_02060 or EABAIN_06650 or EABAIN_06655) and EABAIN_06000.
- Succinate + Ubiquinone-8 → Fumarate + Ubiquinol-8 in the cytosol. fumarate reductase complex (i.e. FRD, involved in anaerobic respiration, repressed in aerobic respiration) (EC 1.3.5.1), no gene assigned.
- Fumarate + 2-Demethylmenaquinol 8 → Succinate + 2-Demethylmenaquinone 8 in the cytosol. fumarate reductase (EC 1.3.5.1), encoded by (EABAIN_02060 or EABAIN_06650 or EABAIN_06655) and EABAIN_06000.
- Succinate + Ubiquinone-6 → Fumarate + Ubiquinol-6 in the cytosol. Succinic dehydrogenase (EC 1.3.5.1), no gene assigned.
- Fumarate [cytosol] + mql7 [extracellular space] ⇌ Succinate [cytosol] + Menaquinone 7 [extracellular space]. succinate dehydrogenase (menaquinol 7:0 proton) (EC 1.3.5.1), encoded by (EABAIN_02060 or EABAIN_06650 or EABAIN_06655) and EABAIN_06000.
- Fumarate [cytosol] + methymenaquinol 7 [extracellular space] → Succinate [cytosol] + methylmenaquinone 7 [extracellular space]. succinate dehydrogenase (methylmenaquinol 7: 0proton) (EC 1.3.5.1), encoded by (EABAIN_02060 or EABAIN_06650 or EABAIN_06655) and EABAIN_06000.